Inositol phosphate metabolism in Helicobacter pylori Sat464
Subsystem of AGORA2 Helicobacter pylori Sat464, a genome-scale metabolic model of Helicobacter pylori Sat464, version 2.01. It holds 3 reactions and 4 genes.
Reactions are grouped by the subsystem they have in other AGORA2 strains.

reaction | equation | compartment | EC | gene rule | PMID
MI145PK: Inositol-1, 4, 5-Trisphosphate 3-Kinase | ATP + 1D-myo-inositol 1,4,5-trisphosphate(6-) -> ADP + proton + 1D-myo-inositol 1,3,4,5-tetrakisphosphate(8-) | cytoplasm | - | HPSAT_RS01590 or WP_000833940.1 | -
MINOHPPH: myo-Inositol-hexakisphosphate 6-phosphohydrolase | Water + myo-inositol hexakisphosphate(12-) <-> myo-inositol 1,3,4,5,6-pentakisphosphate(10-) + hydrogenphosphate | cytoplasm | - | HPSAT_RS03435 | -
PMIPPT: ATP:1-phosphatidyl-1D-myo-inositol-4-phosphate 5-phosphotransferase | ATP + 1-phosphatidyl-1D-myo-inositol 4-phosphate(3-) <-> ADP + proton + phosphatidylinositol 4,5-bisphosphate | cytoplasm | - | WP_001216266.1 | -